TCA cycle VIII (Chlamydia) in an organism or community that the file does not name
Subsystem of C_beijerinckii_791 (DriesClose/Validation-PaRMMoSaHN), a genome-scale metabolic model of an organism or community that the file does not name. It holds 16 reactions and 17 genes.

1. L-Aspartate:2-oxoglutarate aminotransferase, EC 2.6.1.1
   2-Oxoglutarate + L-Aspartate ⇌ L-Glutamate + Oxaloacetate  (cytosol)
   Genes: HFBJIN_09260 or HFBJIN_21080 or HFBJIN_22180
   KEGG R00355; MetaNetX MNXR96079

2. L-Phenylalanine:2-oxoglutarate aminotransferase, EC 2.6.1.1, 2.6.1.57, 2.6.1.27
   2-Oxoglutarate + L-Phenylalanine ⇌ L-Glutamate + Phenylpyruvate  (cytosol)
   Genes: HFBJIN_09260 or HFBJIN_21080 or HFBJIN_22180
   MetaNetX MNXR102631

3. L-Tyrosine:2-oxoglutarate aminotransferase, EC 2.6.1.1
   2-Oxoglutarate + L-Tyrosine ⇌ L-Glutamate + p-hydroxyphenylpyruvate  (cytosol)
   Genes: HFBJIN_09260 or HFBJIN_21080 or HFBJIN_22180
   KEGG R00734; MetaNetX MNXR105000

4. L-Cysteine:2-oxoglutarate aminotransferase, EC 2.6.1.1
   2-Oxoglutarate + L-Cysteine ⇌ L-Glutamate + Mercaptopyruvate  (cytosol)
   Genes: HFBJIN_04210 or HFBJIN_09260 or HFBJIN_21080 or HFBJIN_22180
   KEGG R00895, R00896; MetaNetX MNXR96990

5. L-Cysteate:2-oxoglutarate aminotransferase, EC 2.6.1.1
   2-Oxoglutarate + L-Cysteate ⇌ L-Glutamate + 3-Sulfopyruvate  (cytosol)
   Genes: HFBJIN_09260 or HFBJIN_21080 or HFBJIN_22180
   KEGG R02433; MetaNetX MNXR95161

6. 3-Sulfino-L-alanine:2-oxoglutarate aminotransferase, EC 2.6.1.1
   2-Oxoglutarate + 3-Sulfinoalanine ⇌ L-Glutamate + 3-Sulfinopyruvate  (cytosol)
   Genes: HFBJIN_09260 or HFBJIN_21080 or HFBJIN_22180
   KEGG R02619; MetaNetX MNXR107620

7. L-erythro-4-Hydroxyglutamate:2-oxoglutarate aminotransferase, EC 2.6.1.1
   2-Oxoglutarate + (2S,4R)-2-amino-4-hydroxypentanedioate ⇌ L-Glutamate + (2R)-2-hydroxy-4-oxopentanedioate  (cytosol)
   Genes: HFBJIN_09260 or HFBJIN_21080 or HFBJIN_22180

8. (S)-malate hydro-lyase (fumarate-forming), EC 4.2.1.2
   L-Malate ⇌ H2O + Fumarate  (cytosol)
   Genes: HFBJIN_12180 or HFBJIN_16740 or HFBJIN_16900
   KEGG R01082; MetaNetX MNXR99705

9. fumarate reductase, EC 1.3.5.4
   Fumarate + Menaquinol 8 → Succinate + Menaquinone 8  (cytosol)
   Genes: HFBJIN_04425 and (HFBJIN_10700 or HFBJIN_10705) and HFBJIN_19330 and HFBJIN_21305

10. Succinate:CoA ligase (ADP-forming), EC 6.2.1.5
   ATP + CoA + Succinate ⇌ Phosphate + ADP + Succinyl-CoA  (cytosol)
   Genes: (HFBJIN_13680 or HFBJIN_15120 or HFBJIN_19625) and (HFBJIN_15125 or HFBJIN_19620)
   KEGG R00405; MetaNetX MNXR104635

11. fumarate reductase complex (i.e. FRD, involved in anaerobic respiration, repressed in aerobic respiration), EC 1.3.5.1
   Succinate + Ubiquinone-8 → Fumarate + Ubiquinol-8  (cytosol)
   Genes: HFBJIN_04425

12. fumarate reductase, EC 1.3.5.4
   Fumarate + 2-Demethylmenaquinol 8 → Succinate + 2-Demethylmenaquinone 8  (cytosol)
   Genes: HFBJIN_04425 and (HFBJIN_10700 or HFBJIN_10705) and HFBJIN_19330 and HFBJIN_21305

13. Succinic dehydrogenase, EC 1.3.5.1
   Succinate + Ubiquinone-6 → Fumarate + Ubiquinol-6  (cytosol)
   Genes: HFBJIN_04425

14. succinate dehydrogenase (menaquinol 7:0 proton), EC 1.3.5.4
   Fumarate [cytosol] + mql7 [extracellular space] ⇌ Succinate [cytosol] + Menaquinone 7 [extracellular space]
   Genes: HFBJIN_04425 and (HFBJIN_10700 or HFBJIN_10705) and HFBJIN_19330 and HFBJIN_21305

15. succinate dehydrogenase (methylmenaquinol 7: 0proton), EC 1.3.5.4
   Fumarate [cytosol] + methymenaquinol 7 [extracellular space] → Succinate [cytosol] + methylmenaquinone 7 [extracellular space]
   Genes: HFBJIN_04425 and (HFBJIN_10700 or HFBJIN_10705) and HFBJIN_19330 and HFBJIN_21305

16. Itaconate:CoA ligase (ADP-forming), EC 6.2.1.5
   H+ + ATP + CoA + Itaconate ⇌ Phosphate + ADP + Itaconyl-CoA  (cytosol)
   Genes: (HFBJIN_13680 or HFBJIN_15120 or HFBJIN_19625) and (HFBJIN_15125 or HFBJIN_19620)
   KEGG R02404; MetaNetX MNXR100884